EintestinalisATCC50506 (maureencarey/paradigm): Membrane Lipid Metabolism
Organism: an organism or community that the file does not name
10 reactions and 1 gene.
The model file names no subsystems; reactions are grouped by the subsystem or pathway that their identifiers have in BiGG, VMH, KEGG or MetaCyc, so a group may be only a fragment of its pathway.

1. Acetyl-CoA acyltransferase (hexadecanoyl-CoA), (r) (ACACT8r)
   3-Oxooctadecanoyl-CoA + Coenzyme A → Acetyl-CoA + Palmitoyl-CoA (n-C16:0CoA)  (cytoplasm)
   Genes: Eint_060870-t26_1-p1

2. Acetyl-CoA C-acyltransferase (butanoyl-CoA) (r) (ACACT2r), EC 2.3.1.9, 2.3.1.16
   Acetyl-CoA + Butanoyl-CoA → 3-Oxohexanoyl-CoA + Coenzyme A  (cytoplasm)
   Genes: Eint_060870-t26_1-p1

3. Acetyl-CoA C-acyltransferase (hexanoyl-CoA) (r) (ACACT3r), EC 2.3.1.9
   Acetyl-CoA + Hexanoyl-CoA (n-C6:0CoA) → 3-Oxooctanoyl-CoA + Coenzyme A  (cytoplasm)
   Genes: Eint_060870-t26_1-p1

4. Acetyl-CoA C-acyltransferase (3-oxovaleryl-CoA) (VCACT)
   Acetyl-CoA + Propanoyl-CoA → 3-Ocopentanoyl-CoA + Coenzyme A  (cytoplasm)
   Genes: Eint_060870-t26_1-p1

5. Acetyl-CoA C-acetyltransferase (ACACT1r), EC 2.3.1.9
   2 Acetyl-CoA → Acetoacetyl-CoA + Coenzyme A  (cytoplasm)
   Genes: Eint_060870-t26_1-p1

6. Acetyl-CoA C-acyltransferase (octanoyl-CoA) (r) (ACACT4r), EC 2.3.1.9, 2.3.1.16
   Acetyl-CoA + Octanoyl-CoA (n-C8:0CoA) → 3-Oxodecanoyl-CoA + Coenzyme A  (cytoplasm)
   Genes: Eint_060870-t26_1-p1

7. Acetyl-CoA C-acyltransferase (decanoyl-CoA) (r) (ACACT5r), EC 2.3.1.9
   Acetyl-CoA + Decanoyl-CoA (n-C10:0CoA) → 3-Oxododecanoyl-CoA + Coenzyme A  (cytoplasm)
   Genes: Eint_060870-t26_1-p1

8. Acetyl-CoA C-acyltransferase (dodecanoyl-CoA) (r) (ACACT6r), EC 2.3.1.9, 2.3.1.16
   Acetyl-CoA + Dodecanoyl-CoA (n-C12:0CoA) → 3-Oxotetradecanoyl-CoA + Coenzyme A  (cytoplasm)
   Genes: Eint_060870-t26_1-p1

9. Acetyl-CoA C-acyltransferase (tetradecanoyl-CoA) (r) (ACACT7r), EC 2.3.1.9, 2.3.1.155, 2.3.1.16
   Acetyl-CoA + Tetradecanoyl-CoA (n-C14:0CoA) → 3-Oxohexadecanoyl-CoA + Coenzyme A  (cytoplasm)
   Genes: Eint_060870-t26_1-p1

10. Acetyl-CoA carboxylase (ACCOAC), EC 6.4.1.2
   Acetyl-CoA + ATP + Bicarbonate → ADP + H+ + Malonyl CoA C24H33N7O19P3S + Phosphate  (cytoplasm)